Peptidoglycan biosynthesis in Laribacter hongkongensis HLHK9
Subsystem of KBase model GCF_000021025.1, a genome-scale metabolic model of Laribacter hongkongensis HLHK9. It holds 7 reactions and 4 genes.
The model file names no subsystems; reactions are grouped by the subsystem or pathway that their identifiers have in BiGG, VMH, KEGG or MetaCyc, so a group may be only a fragment of its pathway.

- H2O + Bactoprenyl diphosphate => Phosphate + 2 H+ + Undecaprenylphosphate in the cytosol. Undecaprenyl-diphosphate phosphohydrolase (EC 3.6.1.27), encoded by LHK_RS13445. KEGG R05627.
- Undecaprenylphosphate + UDPMurAc(oyl-L-Ala-D-gamma-Glu-L-Lys-D-Ala-D-Ala) <=> UMP + MurAc(oyl-L-Ala-D-gamma-Glu-L-Lys-D-Ala-D-Ala)-diphospho- undecaprenol in the cytosol. UDPMurAc(oyl-L-Ala-D-gamma-Glu-L-Lys-D-Ala-D-Ala):undecaprenyl-phosphate phospho-N-acetylmuramoyl-pentapeptide-transferase (EC 2.7.8.13), encoded by LHK_RS14030. KEGG R05629.
- Undecaprenylphosphate + UDP-N-acetylmuramoyl-L-alanyl-D-glutamyl-6-carboxy-L-lysyl-D-alanyl- D-alanine <=> UMP + Undecaprenyl-diphospho-N-acetylmuramoyl-L-alanyl-D-glutamyl-meso-2-6-diaminopimeloyl-D-alanyl-D-alanine in the cytosol. UDP-N-acetylmuramoyl-L-alanyl-gamma-D-glutamyl-meso-2,6-diaminopimeloyl-D-alanyl-D-alanine:undecaprenyl-phosphate phospho-N-acetylmuramoyl-pentapeptide-transferase (EC 2.7.8.13), encoded by LHK_RS14030. KEGG R05630.
- UDP-N-acetylglucosamine + Undecaprenyl-diphospho-N-acetylmuramoyl-L-alanyl-D-glutamyl-meso-2-6-diaminopimeloyl-D-alanyl-D-alanine <=> UDP + Undecaprenyl-diphospho-N-acetylmuramoyl--N-acetylglucosamine-L-ala-D-glu-meso-2-6-diaminopimeloyl-D-ala-D-ala in the cytosol. UDP-N-acetyl-D-glucosamine:undecaprenyl-diphospho-N-acetylmuramoyl-L-alanyl-gamma-D-glutamyl-meso-2,6-diaminopimeloyl-D-alanyl-D-alanine 4-beta-N-acetylglucosaminlytransferase (EC 2.4.1.227), encoded by LHK_RS14015. KEGG R05032.
- ATP + NH3 + Undecaprenyl-diphospho-N-acetylmuramoyl--N-acetylglucosamine-L-ala-D-glu-meso-2-6-diaminopimeloyl-D-ala-D-ala => ADP + Phosphate + H+ + Undecaprenyl-diphospho-N-acetylmuramoyl-(N-acetylglucosamine)-L-alanyl-D-glutaminyl-meso-2,6-diaminopimeloyl-D-alanyl-D-alanine in the cytosol. Undecaprenyl-diphospho-N-acetylmuramoyl-(N-acetylglucosamine)- (EC 6.3.1.2), encoded by LHK_RS08550.
- UDP-N-acetylglucosamine + MurAc(oyl-L-Ala-D-gamma-Glu-L-Lys-D-Ala-D-Ala)-diphospho- undecaprenol <=> UDP + Undecaprenyl-diphospho-N-acetylmuramoyl-(N-acetylglucosamine)-L-alanyl-gamma-D-glutamyl-L-lysyl-D-alanyl-D-alanine in the cytosol. UDP-N-acetyl-D-glucosamine:N-acetyl-alpha-D-muramyl(oyl-L-Ala-gamma-D-Glu-L-Lys-D-Ala-D-Ala)-diphosphoundecaprenol 4-beta-N-acetylglucosaminlytransferase (EC 2.4.1.227), encoded by LHK_RS14015. KEGG R05662.
- ATP + NH3 + Undecaprenyl-diphospho-N-acetylmuramoyl-(N-acetylglucosamine)-L-alanyl-gamma-D-glutamyl-L-lysyl-D-alanyl-D-alanine => ADP + Phosphate + H+ + Undecaprenyl-diphospho-N-acetylmuramoyl-(N-acetylglucosamine)-L-alanyl-D-isoglutaminyl-L-lysyl-D-alanyl-D-alanine in the cytosol. Undecaprenyl-diphospho-N-acetylmuramoyl-(N-acetylglucosamine)-L-alanyl-gamma-D-glutamyl-L-lysyl-D-alanyl-D-alanine:ammonia ligase (ADP-forming) (EC 6.3.5.-), encoded by LHK_RS08550. KEGG R05030.